One subsystem of Path2Models BMID000000140820, a genome-scale metabolic model of Coxiella burnetii (strain CbuK_Q154): 5 reactions and 2 genes.
The model assigns no subsystems; reactions are grouped by the KEGG pathway of their KEGG reaction, so a group may be only a fragment of its pathway. Arrows are two-way because the pipeline did not curate directions.

1. 1-Acyl-glycerone-3-phosphate:long-chain-alcohol O-3-phospho-2-oxopropanyltransferase, EC 2.5.1.26
   1-acylglycerone 3-phosphate + fatty alcohol <-> Long-chain acid anion + O-alkylglycerone phosphate  (intracellular)
   Genes: CbuK_0216

2. Plasmanylcholine 2-acylhydrolase, EC 3.1.1.4
   1-alkyl-sn-glycero-3-phosphocholine + fatty acid anion <-> 2-acyl-1-alkyl-sn-glycero-3-phosphocholine + H2O  (intracellular)
   Genes: CbuK_1371

3. Acyl-CoA:1-alkyl-sn-glycero-3-phosphocholine O-acyltransferase, EC 2.3.1.23, 2.3.1.63
   1-alkyl-sn-glycero-3-phosphocholine + acyl-CoA <-> CoA + 2-acyl-1-alkyl-sn-glycero-3-phosphocholine  (intracellular)
   Genes: CbuK_1371

4. Plasmenylethanolamine 2-acylhydrolase, EC 3.1.1.4
   1-(alk-1-enyl)-sn-glycero-3-phosphoethanolamine + fatty acid anion <-> 1-(alk-1-enyl)-2-acyl-sn-glycero-3-phosphoethanolamine + H2O  (intracellular)
   Genes: CbuK_1371

5. Acyl-CoA:1-alkenylglycerophosphoethanolamine O-acyltransferase, EC 2.3.1.121
   CoA + 1-(alk-1-enyl)-2-acyl-sn-glycero-3-phosphoethanolamine <-> acyl-CoA + 1-(alk-1-enyl)-sn-glycero-3-phosphoethanolamine  (intracellular)
   Genes: CbuK_1371

Genes: CbuK_0216, CbuK_1371

Subsystem: Ether lipid metabolism